Path2Models BMID000000140233: Reactions with no subsystem (part 5 of 5)
Organism: Thauera sp. (strain MZ1T)
740 reactions and 603 genes.

585. RXN66-483
   a 2-methyl branched 2,3,4-saturated fatty acid: + CoA + ATP <=> a 2-methyl branched 2,3,4-saturated fatty acyl-CoA: + diphosphate(3-) + AMP  (intracellular)
   Genes: MetaCyc_GHEJ_416_MONOMER or MetaCyc_GHEJ_1403_MONOMER or MetaCyc_GHEJ_3496_MONOMER

586. MNXR1994_i, EC 6.2.1.3
   caprate + CoA + ATP <=> diphosphate(3-) + AMP + decanoyl-CoA  (intracellular)
   Genes: MetaCyc_GHEJ_416_MONOMER or MetaCyc_GHEJ_1403_MONOMER or MetaCyc_GHEJ_3496_MONOMER

587. MNXR62726_i, EC 6.2.1.3
   diphosphate(3-) + AMP + eicosapentaenoyl-CoA <=> CoA + all-cis-5,8,11,14,17-icosapentaenoate + ATP  (intracellular)
   Genes: MetaCyc_GHEJ_416_MONOMER or MetaCyc_GHEJ_1403_MONOMER or MetaCyc_GHEJ_3496_MONOMER

588. MNXR55347_i, EC 6.2.1.3
   diphosphate(3-) + AMP + α-linolenoyl-CoA <=> CoA + ATP + alpha-linolenate  (intracellular)
   Genes: MetaCyc_GHEJ_416_MONOMER or MetaCyc_GHEJ_1403_MONOMER or MetaCyc_GHEJ_3496_MONOMER

589. MNXR21418_i, EC 2.7.7.80
   a carboxy-adenylated small subunit of molybdopterin synthase + diphosphate(3-) <=> a small subunit of molybdopterin synthase + ATP  (intracellular)

590. MNXR63502_i, EC 2.7.7.75
   H(+) + ATP + molybdopterin(3-) <=> diphosphate(3-) + adenylyl-molybdopterin  (intracellular)

591. adenylyl-molybdopterin:molybdate molybdate transferase (AMP-forming), EC 2.10.1.1
   H(+) + molybdic acid + adenylyl-molybdopterin <=> 3 H(+) + AMP + H2O + MoO2-molybdopterin cofactor  (intracellular)
   Genes: MetaCyc_GHEJ_2461_MONOMER

592. MNXR62383_i, EC 2.5.1.-
   Geranylgeranyl diphosphate + 3 Isopentenyl diphosphate <=> 3 diphosphate(3-) + all-trans-Heptaprenyl diphosphate  (intracellular)
   Genes: MetaCyc_GHEJ_778_MONOMER

593. MNXR24306_i, EC 3.1.26.12
   a polycistronic tRNA precursor <=> a polycistronic tRNA precursor + a tRNA precursor with a 5' extension and a long 3' trailer  (intracellular)
   Genes: MetaCyc_GHEJ_2370_MONOMER

594. 2'-Deoxyribonucleoside diphosphate:oxidized-thioredoxin 2'-oxidoreductase, EC 1.17.4.1
   thioredoxin + ribonucleoside diphosphate <=> thioredoxin disulfide + H2O + 2'-deoxyribonucleoside diphosphate  (intracellular)
   Genes: MetaCyc_GHEJ_1370_MONOMER

595. MNXR61747_i, EC 3.4.11.5
   L-proline + a peptide <=> a L-prolyl peptide + H2O  (intracellular)
   Genes: MetaCyc_GHEJ_2773_MONOMER

596. MNXR61783_i, EC 3.4.21.83, 3.4.24.16, 3.4.24.70
   oligopeptide <=> a peptide  (intracellular)
   Genes: MetaCyc_GHEJ_1492_MONOMER

597. MNXR61739_i, EC 3.4.11.1, 3.4.11.14, 3.4.11.16, 3.4.11.9, 3.4.16.5, 3.4.17.1, 3.4.17.18, 3.4.17.19
   H2O + a peptide <=> an L-amino acid + a peptide  (intracellular)
   Genes: MetaCyc_GHEJ_2725_MONOMER

598. MNXR61958_i, EC 2.3.2.2
   5-L-glutamyl amino acid + a peptide <=> a (5-L-glutamyl)-L-peptide + an L-amino acid  (intracellular)
   Genes: MetaCyc_GHEJ_3572_MONOMER

599. MNXR63920_i, EC 2.4.1.129
   H(+) + a peptidoglycan dimer (meso-diaminopimelate containing) + Undecaprenyl diphosphate <=> 2 N-acetylmuramoyl-L-alanyl-D-glutamyl-meso-2,6-diaminopimelyl-D-alanyl-D-alanine-diphosphoundecaprenyl-N-acetylglucosamine  (intracellular)
   Genes: MetaCyc_GHEJ_3650_MONOMER or MetaCyc_GHEJ_238_MONOMER or MetaCyc_GHEJ_3394_MONOMER

600. MNXR62355_i, EC 2.4.1.129
   H(+) + a peptidoglycan dimer (tetrapeptide) + Undecaprenyl diphosphate <=> 2 N-acetylmuramoyl-L-alanyl-D-isoglutaminyl-N-(β-D-asparaginyl)-L-lysyl-D-alanine-diphosphoundecaprenyl-N-acetylglucosamine  (intracellular)
   Genes: MetaCyc_GHEJ_238_MONOMER or MetaCyc_GHEJ_3394_MONOMER

601. MNXR55552_i, EC 2.7.6.5
   H(+) + guanosine 3',5'-bis(diphosphate) + AMP <=> ATP + GDP(2-)  (intracellular)
   Genes: MetaCyc_GHEJ_3988_MONOMER or MetaCyc_GHEJ_2312_MONOMER

602. Itaconate:CoA ligase (GDP-forming), EC 6.2.1.4
   H(+) + CoA + itaconate(2-) + GTP <=> itaconyl-CoA(5-) + GDP(2-) + phosphate  (intracellular)
   Genes: MetaCyc_GHEJ_927_MONOMER

603. MNXR63988_i, EC 1.17.4.-
   H2O + dGDP + an oxidized NrdH glutaredoxin-like protein <=> GDP(2-) + a reduced NrdH glutaredoxin-like protein  (intracellular)

604. MNXR62119_i, EC 1.17.4.-
   CDP + an oxidized NrdH glutaredoxin-like protein <=> H2O + dCDP + a reduced NrdH glutaredoxin-like protein  (intracellular)

605. MNXR63986_i, EC 1.17.4.-
   UDP + a reduced NrdH glutaredoxin-like protein <=> H2O + dUDP + an oxidized NrdH glutaredoxin-like protein  (intracellular)

606. MNXR63987_i, EC 1.17.4.-
   H2O + dADP + an oxidized NrdH glutaredoxin-like protein <=> ADP + a reduced NrdH glutaredoxin-like protein  (intracellular)

607. MNXR22393_i
   3 H(+) + L-threonate + oxalate(2-) <=> hydrogen peroxide + dehydroascorbate (bicyclic form)  (intracellular)

608. MNXR22392_i
   H(+) + H2O + L-dehydroascorbate <=> dehydroascorbate (bicyclic form)  (intracellular)

609. MNXR22397_i
   3 H(+) + cyclic-2,3-O-oxalyl-L-threonate <=> dehydroascorbate (bicyclic form)  (intracellular)

610. MNXR22391_i
   H(+) + 2,3-diketogulonate <=> dehydroascorbate (bicyclic form)  (intracellular)

611. MNXR57496_i, EC 1.11.1.11
   H(+) + ascorbate + L-dehydroascorbate <=> 2 Ascorbate radical  (intracellular)

612. MNXR56782_i, EC 1.11.1.11
   2 H2O + 2 Ascorbate radical <=> 2 H(+) + 2 ascorbate + hydrogen peroxide  (intracellular)

613. MNXR22154_i, EC 1.11.1.11
   H(+) + 2 ascorbate + hydrogen peroxide <=> ascorbate + 2 H2O + L-dehydroascorbate  (intracellular)

614. MNXR36198_i, EC 2.7.8.13
   UDP-N-acetylmuramoyl-L-alanyl-gamma-D-glutamyl-L-lysyl-D-alanyl-D-alanine(3-) + ditrans,octacis-undecaprenyl phosphate <=> undecaprenyldiphosphonato-N-acetylmuramoyl-L-alanyl-D-gamma-glutamyl-L-lysyl-D-alanyl-D-alanine + UMP(2-)  (intracellular)
   Genes: MetaCyc_GHEJ_3391_MONOMER

615. RXN-14025
   UMP(2-) + H2O <=> uridine + phosphate  (intracellular)
   Genes: MetaCyc_GHEJ_1140_MONOMER

616. MNXR61617_i, EC 2.7.8.6
   UMP(2-) + α-D-galactosyl-diphosphoundecaprenol <=> ditrans,octacis-undecaprenyl phosphate + UDP-alpha-D-galactose  (intracellular)
   Genes: MetaCyc_GHEJ_1132_MONOMER or MetaCyc_GHEJ_1613_MONOMER

617. MNXR3146_i, EC 1.1.1.86
   H(+) + (S)-2-hydroxy-2-ethyl-3-oxobutanoate + NADPH <=> (2R,3R)-2,3-dihydroxy-3-methylpentanoate + NADP(+)  (intracellular)
   Genes: MetaCyc_GHEJ_2713_MONOMER

618. MNXR37828_i, EC 1.14.13.-
   3 H(+) + NADP(+) + divinyl protochlorophyllide a <=> NADPH + 131-oxo-magnesium-protoporphyrin IX 13-monomethyl ester  (intracellular)

619. MNXR37827_i, EC 1.14.13.-
   3 H(+) + NADP(+) + 131-oxo-magnesium-protoporphyrin IX 13-monomethyl ester <=> NADPH + 131-hydroxy-magnesium-protoporphyrin IX 13-monomethyl ester  (intracellular)

620. MNXR52397_i, EC 1.14.13.-
   H2O + NADPH + magnesium-protoporphyrin IX 13-monomethyl ester <=> 3 H(+) + NADP(+) + 131-hydroxy-magnesium-protoporphyrin IX 13-monomethyl ester  (intracellular)

621. MNXR36807_i, EC 2.6.1.50
   1-ammonio-1-deoxy-scyllo-inositol + 2-oxoglutaramate <=> L-glutamine zwitterion + 2D-2,3,5/4,6-pentahydroxycyclohexanone  (intracellular)
   Genes: MetaCyc_GHEJ_1136_MONOMER

622. Formyl-L-methionyl peptide amidohydrolase, EC 3.5.1.88
   H2O + formyl-L-methionyl peptide <=> H(+) + formate + methionyl peptide  (intracellular)
   Genes: MetaCyc_GHEJ_95_MONOMER or MetaCyc_GHEJ_3597_MONOMER

623. glycinamide ribonucleotide transformylase, EC 2.1.2.-
   H(+) + N(2)-formyl-N(1)-(5-phospho-D-ribosyl)glycinamide(2-) + ADP + phosphate <=> ATP + formate + N(1)-(5-phospho-D-ribosyl)glycinamide(1-)  (intracellular)
   Genes: MetaCyc_GHEJ_1846_MONOMER

624. MNXR61758_i, EC 3.4.15.6
   H2O + cyanophycin macromolecule <=> beta-L-aspartyl-L-arginine  (intracellular)

625. RXN-13805
   hexadecanedioyl-CoA: C37H60N7O19P3S + sn-glycerol 3-phosphate(2-) <=> CoA + 1-C16:0-DCA-2-LPA: C19H35O9P  (intracellular)
   Genes: MetaCyc_GHEJ_2363_MONOMER

626. MNXR63856_i
   sn-glycerol 1-phosphate(2-) + a diacylglycerol prolipoprotein <=> a prolipoprotein + sn-glycerol 3-phosphate(2-)  (intracellular)
   Genes: MetaCyc_GHEJ_3473_MONOMER

627. MNXR61799_i, EC 3.4.23.36
   a prolipoprotein + H2O <=> a cleaved lipoprotein signal peptide + lipoprotein  (intracellular)
   Genes: MetaCyc_GHEJ_1802_MONOMER

628. R09093
   (6R)-5,10-methylenetetrahydrofolate + H2O <=> formaldehyde + (6S)-5,6,7,8-tetrahydrofolate  (intracellular)

629. MNXR62026_i, EC 2.1.2.9
   (6S)-5,6,7,8-tetrahydrofolate + N-formylmethionyl-tRNA(fMet) <=> 10-formyltetrahydrofolate(2-) + L-methionyl-tRNA(fMet)  (intracellular)
   Genes: MetaCyc_GHEJ_94_MONOMER

630. MNXR20332_i, EC 5.3.3.8
   a cis-3-enoyl-CoA <=> a trans-2-enoyl-CoA  (intracellular)
   Genes: MetaCyc_GHEJ_813_MONOMER

631. MNXR444_i, EC 4.2.1.3
   H2O + cis-aconitate(3-) <=> D-threo-isocitrate(3-)  (intracellular)
   Genes: MetaCyc_GHEJ_2033_MONOMER

632. RXN-14047
   citrate <=> D-threo-isocitrate(3-)  (intracellular)
   Genes: MetaCyc_GHEJ_2033_MONOMER or MetaCyc_GHEJ_2034_MONOMER

633. O3-Acetyl-L-serine acetate-lyase (adding hydrogen sulfide), EC 2.5.1.47
   2 H(+) + acetate + L-selenocysteine zwitterion <=> H(+) + O-acetyl-L-serine zwitterion + hydrogen selenide  (intracellular)
   Genes: MetaCyc_GHEJ_557_MONOMER or MetaCyc_GHEJ_2972_MONOMER

634. MNXR23192_i
   H(+) + HSO(3)(-) <=> HSO(3)(-)  (intracellular)

635. MNXR23659_i, EC 2.3.2.2
   hypoglycin A + glutathione <=> hypoglycin B + L-cysteinylglycine  (intracellular)
   Genes: MetaCyc_GHEJ_3572_MONOMER

636. citrate hydroxymutase, EC 4.2.1.3
   isocitrate(3-) <=> citrate  (intracellular)
   Genes: Tmz1t_2007 or Tmz1t_2008

637. 3-isopropylmalate dehydratase, EC 4.2.1.33
   (2S)-2-isopropylmalate(2-) <=> (2R,3S)-3-isopropylmalate(2-)  (intracellular)
   Genes: Tmz1t_3071 or Tmz1t_3069 or MetaCyc_GHEJ_3010_MONOMER or MetaCyc_GHEJ_3012_MONOMER

638. MNXR20037_i, EC 5.3.3.14
   a cis-Δ3-decenoyl-[acp] <=> a trans-Δ2-decenoyl-[acp]  (intracellular)

639. D-glycero-beta-D-manno-heptose-7-phosphate aldose-ketose-isomerase, EC 5.3.1.28
   sedoheptulose 7-phosphate(2-) <=> D-glycero-D-manno-heptose 7-phosphate  (intracellular)
   Genes: MetaCyc_GHEJ_3403_MONOMER

640. MNXR20632_i, EC 2.7.11.5
   a phosphorylated isocitrate dehydrogenase + ADP <=> an isocitrate dehydrogenase + ATP  (intracellular)
   Genes: MetaCyc_GHEJ_1269_MONOMER

641. MNXR62919_i, EC 3.1.3.27
   H2O + phosphatidylglycerophosphate (1-octadecenoyl(9Z), 2-palmitoyl) <=> phosphate + 1-18:1-2-16:0-phosphatidylglycerol  (intracellular)
   Genes: MetaCyc_GHEJ_718_MONOMER

642. MNXR24194_i, EC 5.99.1.-
   a DNA segment <=> a DNA segment in reverse orientation  (intracellular)
   Genes: MetaCyc_GHEJ_716_MONOMER

643. MNXR36219_i, EC 2.7.1.145
   2'-deoxynucleoside 5'-phosphate (0) + ADP <=> ATP + deoxyribonucleoside  (intracellular)
   Genes: MetaCyc_GHEJ_2703_MONOMER

644. MNXR19561_i, EC 2.7.10.1, 2.7.10.2
   H(+) + ADP + a protein-L-tyrosine phosphate <=> ATP + a [protein]-L-tyrosine  (intracellular)
   Genes: MetaCyc_GHEJ_3234_MONOMER or MetaCyc_GHEJ_1121_MONOMER

645. MNXR20666_i, EC 3.1.3.48
   H2O + a protein-L-tyrosine phosphate <=> a [protein]-L-tyrosine + phosphate  (intracellular)
   Genes: MetaCyc_GHEJ_1143_MONOMER or MetaCyc_GHEJ_2371_MONOMER

646. 3-Hydroxy-2-methylpropanoyl-CoA hydrolase, EC 3.1.2.4
   H(+) + CoA + 3-hydroxy-2-isobutyrate <=> 3-hydroxy-2-methylpropanoyl-CoA(4-) + H2O  (intracellular)
   Genes: MetaCyc_GHEJ_3554_MONOMER

647. MNXR62029_i, EC 4.2.1.17
   H2O + methylacrylyl-CoA <=> 3-hydroxy-2-methylpropanoyl-CoA(4-)  (intracellular)
   Genes: MetaCyc_GHEJ_87_MONOMER or MetaCyc_GHEJ_412_MONOMER or MetaCyc_GHEJ_649_MONOMER or MetaCyc_GHEJ_755_MONOMER or MetaCyc_GHEJ_883_MONOMER or MetaCyc_GHEJ_1518_MONOMER or MetaCyc_GHEJ_1523_MONOMER or MetaCyc_GHEJ_2304_MONOMER or MetaCyc_GHEJ_2428_MONOMER or MetaCyc_GHEJ_3453_MONOMER or MetaCyc_GHEJ_3554_MONOMER or MetaCyc_GHEJ_3934_MONOMER

648. MNXR61880_i, EC 2.3.2.8
   protein polypeptide chain + Arg-tRNA(Arg) <=> tRNA(Arg) + a [protein]-L-arginine  (intracellular)
   Genes: MetaCyc_GHEJ_2529_MONOMER

649. RXN-14026
   CMP + H2O <=> cytidine + phosphate  (intracellular)
   Genes: MetaCyc_GHEJ_1140_MONOMER

650. L-Leucyl-tRNA:protein leucyltransferase, EC 2.3.2.6
   Leu-tRNA(Leu) + protein polypeptide chain <=> L-leucyl-protein + polynucleotide  (intracellular)
   Genes: MetaCyc_GHEJ_2528_MONOMER

651. MNXR61873_i, EC 3.1.1.29
   H2O + N-substituted aminoacyl-tRNA <=> an N-substituted amino acid + polynucleotide  (intracellular)
   Genes: MetaCyc_GHEJ_3593_MONOMER

652. MNXR2316_i, EC 6.3.3.2
   (6R)-5,10-methenyltetrahydrofolate + ADP + phosphate <=> (6S)-5-formyltetrahydrofolate(2-) + ATP  (intracellular)
   Genes: MetaCyc_GHEJ_708_MONOMER

653. ATP:protein phosphotransferase, EC 2.7.1.13, 2.7.11.1, 2.7.11.10, 2.7.11.11, 2.7.11.12, 2.7.11.13, 2.7.11.17, 2.7.11.21, 2.7.11.22, 2.7.11.24, 2.7.11.25, 2.7.11.30, 2.7.11.8, 2.7.11.9, 2.7.12.1, 2.7.12.2
   ATP + protein polypeptide chain <=> a phosphoprotein + ADP  (intracellular)
   Genes: MetaCyc_GHEJ_350_MONOMER or MetaCyc_GHEJ_710_MONOMER or MetaCyc_GHEJ_1819_MONOMER or MetaCyc_GHEJ_2503_MONOMER

654. beta-Lactamhydrolase, EC 3.5.2.6
   beta-lactam + H2O <=> a substituted β-amino acid  (intracellular)
   Genes: MetaCyc_GHEJ_456_MONOMER or MetaCyc_GHEJ_734_MONOMER or MetaCyc_GHEJ_761_MONOMER or MetaCyc_GHEJ_855_MONOMER or MetaCyc_GHEJ_929_MONOMER or MetaCyc_GHEJ_2757_MONOMER or MetaCyc_GHEJ_3241_MONOMER or MetaCyc_GHEJ_3260_MONOMER or MetaCyc_GHEJ_241_MONOMER

655. MNXR49336_i, EC 5.2.1.8
   peptidylproline (ω = 180) <=> peptidylproline (ω = 0)  (intracellular)
   Genes: MetaCyc_GHEJ_1585_MONOMER or MetaCyc_GHEJ_1801_MONOMER or MetaCyc_GHEJ_2296_MONOMER or MetaCyc_GHEJ_2326_MONOMER or MetaCyc_GHEJ_2581_MONOMER or MetaCyc_GHEJ_2988_MONOMER or MetaCyc_GHEJ_2989_MONOMER or MetaCyc_GHEJ_1040_MONOMER

656. MNXR61477_i, EC 3.8.1.10, 3.8.1.2
   H2O + an (S)-2-haloacid <=> (R)-2-hydroxyacid + halide  (intracellular)
   Genes: MetaCyc_GHEJ_1619_MONOMER

657. MNXR24324_i, EC 3.1.13.1
   AMP + RNase II substrate with no poly-A tail <=> RNase II poly-A substrate mRNA  (intracellular)
   Genes: MetaCyc_GHEJ_3647_MONOMER or MetaCyc_GHEJ_3336_MONOMER

658. MNXR19906_i, EC 3.4.21.88
   cleaved repressor LexA <=> repressor LexA  (intracellular)
   Genes: MetaCyc_GHEJ_2329_MONOMER

659. MNXR20028_i, EC 4.2.99.18
   a 3'-terminal unsaturated sugar + a 5'-phosphopolynucleotide <=> a DNA containing abasic site  (intracellular)
   Genes: MetaCyc_GHEJ_690_MONOMER or MetaCyc_GHEJ_3192_MONOMER

660. MNXR24138_i, EC 4.2.99.18
   a DNA containing a apyrimidinic site <=> a damaged DNA pyrimidine  (intracellular)
   Genes: MetaCyc_GHEJ_690_MONOMER or MetaCyc_GHEJ_3192_MONOMER

661. MNXR24206_i, EC 2.7.7.-
   an insertion sequence element IS30 <=> an insertion sequence IS30 with integrated transposon  (intracellular)
   Genes: MetaCyc_GHEJ_4081_MONOMER or MetaCyc_GHEJ_263_MONOMER

662. MNXR56429_i, EC 3.1.3.3
   H(+) + serine zwitterion + phosphate <=> H(+) + O-phosphonatooxyserine(2-) + H2O  (intracellular)
   Genes: MetaCyc_GHEJ_588_MONOMER or MetaCyc_GHEJ_2272_MONOMER

663. MNXR24216_i, EC 3.2.2.20
   3-methyladenine + a DNA containing a purinic site <=> a DNA with alkylated adenine + H2O  (intracellular)
   Genes: MetaCyc_GHEJ_2259_MONOMER

664. MNXR22733_i, EC 3.5.4.9
   5,10-methenyl-tetrahydropteroyl-[γ-Glu](n) + H2O <=> an N10-formyl-tetrahydrofolate  (intracellular)
   Genes: MetaCyc_GHEJ_3139_MONOMER

665. MNXR61929_i, EC 4.1.99.3
   cyclobutadipyrimidine <=> DNA-Adjacent-Pyrimidines  (intracellular)
   Genes: MetaCyc_GHEJ_3663_MONOMER or MetaCyc_GHEJ_3922_MONOMER or MetaCyc_GHEJ_3924_MONOMER

666. MNXR20475_i, EC 2.7.1.95
   H(+) + a kanamycin-3-phosphate + ADP <=> kanamycins + ATP  (intracellular)
   Genes: MetaCyc_GHEJ_1464_MONOMER

667. MNXR19655_i, EC 3.1.22.4
   DNA combined with exogenous DNA to form a recombinational junction <=> resolution of recombinational junction formation of two intact strands  (intracellular)
   Genes: MetaCyc_GHEJ_3826_MONOMER

668. Adenosine 3',5'-bisphosphate 3'-phosphohydrolase, EC 3.1.3.7
   H2O + adenosine 3',5'-bisphosphate <=> AMP + phosphate  (intracellular)
   Genes: MetaCyc_GHEJ_1406_MONOMER

669. MNXR62415_i, EC 3.2.1.52
   H2O + an N-acetyl-D-galactosalaminyl-[glycoprotein] <=> Polysaccharide + N-acetyl-beta-D-galactosamine  (intracellular)
   Genes: MetaCyc_GHEJ_2341_MONOMER

670. MNXR63890_i, EC 3.2.1.52
   N-acetyl-beta-D-glucosamine + 1,6-anhydro-N-acetyl-beta-muramate <=> N-acetyl-β-D-glucosamine(anhydrous)-N-acetylmuramate + H2O  (intracellular)
   Genes: MetaCyc_GHEJ_2341_MONOMER

671. MNXR24228_i, EC 3.5.1.28
   GlcNAc-1,6-anhMurNAc-L-Ala-γ-D-Glu-DAP-D-Ala + H2O <=> N-acetyl-β-D-glucosamine(anhydrous)-N-acetylmuramate + L-alanyl-gamma-D-glutamyl-meso-diaminopimelate-D-alanine  (intracellular)
   Genes: MetaCyc_GHEJ_1093_MONOMER or MetaCyc_GHEJ_1805_MONOMER

672. MNXR62645_i, EC 3.2.1.52
   H2O + beta-D-GlcpNAc-(1->4)-beta-D-GlcpNAc-(1->4)-beta-D-GlcpNAc <=> N-acetyl-D-glucosamine + N,N'-diacetylchitobiose  (intracellular)
   Genes: MetaCyc_GHEJ_2341_MONOMER

673. MNXR24087_i, EC 3.1.3.-
   H2O + a protein L-serine phosphate <=> a [protein]-L-serine + phosphate  (intracellular)
   Genes: MetaCyc_GHEJ_1152_MONOMER or MetaCyc_GHEJ_1657_MONOMER or MetaCyc_GHEJ_3994_MONOMER

674. MNXR48354_i, EC 5.4.99.12
   a tRNA pseudouridine38-40 <=> a tRNA uridine38-40  (intracellular)
   Genes: MetaCyc_GHEJ_1712_MONOMER or MetaCyc_GHEJ_3005_MONOMER

675. MNXR63859_i, EC 3.1.11.5
   double-stranded DNA <=> a 5'-phosphooligonucleotide  (intracellular)
   Genes: MetaCyc_GHEJ_1870_MONOMER or MetaCyc_GHEJ_1871_MONOMER or MetaCyc_GHEJ_1872_MONOMER

676. MNXR37313_i
   beta-D-glucose 1-phosphate(2-) <=> alpha-D-glucose 1-phosphate(2-)  (intracellular)

677. MNXR37629_i, EC 2.4.1.1
   a long-linear glucan + phosphate <=> a long-linear glucan + alpha-D-glucose 1-phosphate(2-)  (intracellular)
   Genes: MetaCyc_GHEJ_710_MONOMER or MetaCyc_GHEJ_2278_MONOMER

678. MNXR22480_i, EC 3.2.1.1
   H2O + a long-linear glucan <=> a short glucan  (intracellular)
   Genes: MetaCyc_GHEJ_2079_MONOMER

679. MNXR37145_i, EC 2.4.1.1
   alpha-maltotetraose + alpha-D-glucose 1-phosphate(2-) <=> glycogen + phosphate  (intracellular)
   Genes: MetaCyc_GHEJ_710_MONOMER or MetaCyc_GHEJ_2278_MONOMER

680. MNXR61973_i, EC 2.4.1.1
   limit dextrin + alpha-D-glucose 1-phosphate(2-) <=> glycogen + phosphate  (intracellular)
   Genes: MetaCyc_GHEJ_710_MONOMER or MetaCyc_GHEJ_2278_MONOMER

681. MNXR61970_i, EC 2.4.1.18
   alpha-D-glucose <=> glycogen  (intracellular)
   Genes: MetaCyc_GHEJ_2077_MONOMER

682. MNXR63227_i, EC 3.2.1.68
   H2O + glycogen <=> linear maltodextrin  (intracellular)
   Genes: MetaCyc_GHEJ_2076_MONOMER

683. 1,4-alpha-D-Glucan:orthophosphate alpha-D-glucosyltransferase, EC 2.4.1.1
   linear maltodextrin + phosphate <=> linear maltodextrin + alpha-D-glucose 1-phosphate(2-)  (intracellular)
   Genes: MetaCyc_GHEJ_710_MONOMER or MetaCyc_GHEJ_2278_MONOMER

684. MNXR61837_i, EC 5.4.99.15
   linear maltodextrin <=> a maltooligosyl-trehalose  (intracellular)

685. MNXR61690_i, EC 3.2.1.141
   alpha,alpha-trehalose + linear maltodextrin <=> a maltooligosyl-trehalose  (intracellular)
   Genes: MetaCyc_GHEJ_2079_MONOMER

686. MNXR62565_i, EC 3.2.1.-
   starch + H2O <=> D-glucopyranose + linear maltodextrin + beta-maltose  (intracellular)
   Genes: MetaCyc_GHEJ_2079_MONOMER

687. MNXR61672_i, EC 3.2.1.1
   starch + H2O <=> glucose + beta-maltose  (intracellular)
   Genes: MetaCyc_GHEJ_2079_MONOMER

688. MNXR39720_i, EC 3.2.1.20
   H2O + alpha-maltotriose <=> beta-maltose + alpha-D-glucose  (intracellular)

689. MNXR39730_i, EC 2.4.1.25
   beta-D-glucose + alpha-maltotetraose <=> alpha-maltotriose + beta-maltose  (intracellular)

690. MNXR39737_i, EC 2.4.1.1
   alpha-maltotriose + alpha-D-glucose 1-phosphate(2-) <=> alpha-maltotetraose + phosphate  (intracellular)
   Genes: MetaCyc_GHEJ_710_MONOMER or MetaCyc_GHEJ_2278_MONOMER

691. MNXR63884_i, EC 3.2.1.33
   H2O + limit dextrin <=> alpha-maltotetraose + a debranched limit dextrin  (intracellular)
   Genes: MetaCyc_GHEJ_2076_MONOMER

692. MNXR37839_i, EC 2.4.1.1
   alpha-D-glucose 1-phosphate(2-) <=> a debranched limit dextrin + phosphate  (intracellular)
   Genes: MetaCyc_GHEJ_710_MONOMER or MetaCyc_GHEJ_2278_MONOMER

693. MNXR19762_i, EC 3.2.1.33
   beta-D-glucose + a debranched limit dextrin <=> a limit dextrin with short branches + H2O  (intracellular)

694. MNXR63669_i, EC 2.4.1.25
   limit dextrin <=> a limit dextrin with short branches  (intracellular)

695. MNXR63885_i, EC 2.4.1.1
   phosphate + alpha-D-glucose <=> alpha-D-glucose 1-phosphate(2-) + alpha-D-glucose  (intracellular)
   Genes: MetaCyc_GHEJ_710_MONOMER or MetaCyc_GHEJ_2278_MONOMER

696. MNXR61972_i, EC 2.4.1.21
   ADP + alpha-D-glucose <=> ADP-D-glucose + alpha-D-glucose  (intracellular)
   Genes: MetaCyc_GHEJ_2074_MONOMER

697. MNXR61734_i, EC 3.2.1.1, 3.2.1.98
   H2O + alpha-D-glucose <=> alpha-maltohexaose + alpha-D-glucose  (intracellular)
   Genes: MetaCyc_GHEJ_2079_MONOMER

698. MNXR61869_i, EC 3.2.1.1
   H2O + alpha-D-glucose <=> alpha-maltopentaose + alpha-D-glucose  (intracellular)
   Genes: MetaCyc_GHEJ_2079_MONOMER

699. MNXR61715_i, EC 3.2.1.58
   H2O + a 1,3-β-D-glucan <=> a 1,3-β-D-glucan + alpha-D-glucose  (intracellular)
   Genes: MetaCyc_GHEJ_3162_MONOMER or MetaCyc_GHEJ_868_MONOMER

700. MNXR37560_i, EC 2.4.1.1
   a linear malto-oligosaccharide + phosphate <=> a linear malto-oligosaccharide + alpha-D-glucose 1-phosphate(2-)  (intracellular)
   Genes: MetaCyc_GHEJ_710_MONOMER or MetaCyc_GHEJ_2278_MONOMER

701. D-Glucose-1-phosphate phosphohydrolase, EC 3.1.3.10
   H2O + alpha-D-glucose 1-phosphate(2-) <=> D-glucopyranose + phosphate  (intracellular)

702. MNXR20373_i, EC 2.7.1.6
   H(+) + alpha-D-galactose 1-phosphate(2-) + ADP <=> ATP + alpha-D-galactose  (intracellular)

703. MNXR8754_i, EC 5.1.3.3, 5.1.3.-
   beta-D-galactose <=> alpha-D-galactose  (intracellular)
   Genes: MetaCyc_GHEJ_2071_MONOMER

704. RXN-14006
   S-methyl-5-thio-D-ribulose 1-phosphate(2-) <=> 1-methylthio-xylulose 5-phosphate: C6H11O7PS  (intracellular)

705. MNXR61838_i, EC 5.99.1.3
   ATP + double-stranded DNA <=> a negatively supercoiled DNA + ADP + phosphate  (intracellular)
   Genes: MetaCyc_GHEJ_3_MONOMER or MetaCyc_GHEJ_2866_MONOMER or MetaCyc_GHEJ_2869_MONOMER or MetaCyc_GHEJ_2982_MONOMER

706. MNXR20040_i, EC 5.99.1.2
   a negatively supercoiled DNA <=> a relaxed DNA  (intracellular)
   Genes: MetaCyc_GHEJ_99_MONOMER or MetaCyc_GHEJ_997_MONOMER

707. MNXR62102_i, EC 2.5.1.17
   ATP + cob(I)yrinate a,c-diamide <=> adenosylcob(III)yrinate a,c-diamide + triphosphate(4-)  (intracellular)
   Genes: MetaCyc_GHEJ_1579_MONOMER or MetaCyc_GHEJ_3721_MONOMER

708. MNXR24190_i, EC 6.5.1.-
   a 3' half-tRNA molecule with a hydroxyl on its 5' end <=> a ligated tRNA  (intracellular)
   Genes: MetaCyc_GHEJ_2244_MONOMER

709. MNXR61901_i, EC 5.5.1.6
   (2S)-flavanone <=> chalcones  (intracellular)
   Genes: MetaCyc_GHEJ_1207_MONOMER

710. MNXR20312_i
   a protein with oxidized disulfide bonds <=> a protein with reduced sulfide groups  (intracellular)
   Genes: MetaCyc_GHEJ_584_MONOMER or MetaCyc_GHEJ_727_MONOMER or MetaCyc_GHEJ_3932_MONOMER

711. MNXR61951_i, EC 2.4.1.-
   H(+) + dTDP + alpha-D-FucNAc4-(1->4)-beta-D-ManNAcA-(1->4)-D-GlcNAc-undecaprenyl diphosphate <=> beta-D-ManNAcA-(1->4)-alpha-D-GlcNAc-1-diphospho-ditrans,octacis-undecaprenol + dTDP-4-acetamido-4,6-dideoxy-D-galactose  (intracellular)

712. MNXR62226_i, EC 4.1.2.25
   glycolaldehyde + 2-amino-6-(hydroxymethyl)-7,8-dihydropteridin-4-ol <=> 7,8-dihydromonapterin  (intracellular)
   Genes: MetaCyc_GHEJ_1203_MONOMER

713. MNXR63873_i, EC 2.7.7.-
   single-stranded DNA <=> a short RNA Segment  (intracellular)
   Genes: MetaCyc_GHEJ_1199_MONOMER

714. MNXR22478_i, EC 3.2.1.1
   starch + H2O <=> a large-branched glucan  (intracellular)
   Genes: MetaCyc_GHEJ_2079_MONOMER

715. MNXR11325_i, EC 2.7.8.26
   H(+) + GMP(3-) + adenosylcobalamin 5'-phosphate <=> adenosylcobinamide-GDP + alpha-ribazole 5'-phosphate(2-)  (intracellular)
   Genes: MetaCyc_GHEJ_3730_MONOMER

716. MNXR63918_i, EC 3.1.2.-
   H2O + 3-trans,5-cis-tetradecadienoyl-CoA <=> H(+) + CoA + 3-trans,5-cis-tetradecadienoate  (intracellular)

717. MNXR63919_i
   3-trans,5-cis-tetradecadienoyl-CoA <=> 2-trans,5-cis-tetradecadienoyl-CoA  (intracellular)

718. MNXR24269_i
   H2O + 2-trans,5-cis-tetradecadienoyl-CoA <=> 3-hydroxy-5-cis-tetradecenoyl-CoA  (intracellular)
   Genes: MetaCyc_GHEJ_87_MONOMER or MetaCyc_GHEJ_412_MONOMER or MetaCyc_GHEJ_649_MONOMER or MetaCyc_GHEJ_755_MONOMER or MetaCyc_GHEJ_883_MONOMER or MetaCyc_GHEJ_1518_MONOMER or MetaCyc_GHEJ_1523_MONOMER or MetaCyc_GHEJ_2304_MONOMER or MetaCyc_GHEJ_2428_MONOMER or MetaCyc_GHEJ_3453_MONOMER or MetaCyc_GHEJ_3554_MONOMER or MetaCyc_GHEJ_3934_MONOMER

719. MNXR63002_i
   2-Hydroxy-2,4-pentadienoate <=> (3Z)-2-oxopent-3-enoate  (intracellular)

720. MNXR62606_i, EC 3.1.1.29
   H2O + Asn-tRNA(Asn) <=> 2 H(+) + L-asparagine zwitterion + tRNA(Asn)  (intracellular)
   Genes: MetaCyc_GHEJ_3593_MONOMER

721. MNXR24096_i, EC 1.14.13.105
   H(+) + 3-isopropenyl-6-oxoheptanoate <=> 7-hydroxy-4-isopropenyl-7-methyloxepan-2-one  (intracellular)

722. MNXR63871_i
   ADP + single-stranded DNA + phosphate <=> a supercoiled duplex DNA + ATP  (intracellular)
   Genes: MetaCyc_GHEJ_248_MONOMER or MetaCyc_GHEJ_288_MONOMER or MetaCyc_GHEJ_553_MONOMER or MetaCyc_GHEJ_828_MONOMER or MetaCyc_GHEJ_1054_MONOMER or MetaCyc_GHEJ_1213_MONOMER or MetaCyc_GHEJ_2463_MONOMER or MetaCyc_GHEJ_3634_MONOMER

723. MNXR63184_i
   2-acylglycerol <=> a monoacylglycerol  (intracellular)

724. MNXR20038_i, EC 5.3.4.1
   a protein with correct disulfide bonds <=> a protein with incorrect disulfide bonds  (intracellular)
   Genes: MetaCyc_GHEJ_3627_MONOMER

725. MNXR24139_i, EC 3.2.2.23
   an AP(apurinic or apyrimidinic) site created by glycosylic bond cleavage <=> a damaged DNA (purine or pyrimidine)  (intracellular)
   Genes: MetaCyc_GHEJ_3586_MONOMER

726. MNXR9565_i, EC 1.14.11.34
   H(+) + H2O + guanidine + (S)-1-pyrroline-5-carboxylate <=> H(+) + N(omega)-hydroxyarginine  (intracellular)

727. MNXR22400_i
   cyclic- 3,4-O-oxalyl-L-threonate <=> cyclic-2,3-O-oxalyl-L-threonate  (intracellular)

728. MNXR22398_i
   2,3-diketogulonate <=> 2-carboxy-L-xylonolactone  (intracellular)

729. MNXR22399_i
   H2O + 2-carboxy-L-xylonolactone <=> H(+) + 2-carboxy-L-threo-pentonate  (intracellular)

730. D-arabinose-5-phosphate aldose-ketose-isomerase, EC 5.3.1.13
   D-arabinose 5-phosphate <=> D-ribulose 5-phosphate(2-)  (intracellular)
   Genes: MetaCyc_GHEJ_886_MONOMER

731. MNXR9339_i, EC 3.1.3.73
   H2O + adenosylcobalamin 5'-phosphate <=> adenosylcobalamin + phosphate  (intracellular)

732. MNXR24217_i, EC 3.2.1.-
   a peptidoglycan polymer <=> a peptidoglycan polymer with GlcNAc end + a peptidoglycan polymer with 1,6-anhydromuropeptide end  (intracellular)
   Genes: MetaCyc_GHEJ_1722_MONOMER or MetaCyc_GHEJ_2951_MONOMER

733. MNXR19964_i, EC 3.5.1.98
   N(6)-acetyl-L-lysine zwitterion + a deacetylated histone <=> an acetylated histone  (intracellular)
   Genes: MetaCyc_GHEJ_2405_MONOMER or MetaCyc_GHEJ_2947_MONOMER

734. MNXR10991_i, EC 3.5.2.2
   H(+) + N-carbamoylglycine <=> hydantoin + H2O  (intracellular)
   Genes: MetaCyc_GHEJ_3433_MONOMER

735. BIOMASS_REACTION
   glycine + L-tyrosine zwitterion + L-aspartate(1-) + L-lysinium(1+) + L-threonine zwitterion + L-isoleucine zwitterion + L-leucine zwitterion + L-valine zwitterion + L-argininium(1+) + L-asparagine zwitterion + glutamate(1-) + L-glutamine zwitterion + L-proline + L-histidine zwitterion + L-alanine zwitterion + L-serine + L-cysteine zwitterion + L-methionine zwitterion + L-phenylalanine + L-tryptophan zwitterion + AMP + GMP(3-) + CMP + UMP(2-) + dAMP + dGMP(2-) + dCMP(2-) + dTMP + glycogen + ATP => ADP + phosphate + biomass  (biomass)

736. MNXR19827_i, EC 3.4.11.-, 3.4.11.2, 3.4.21.-
   polypeptide <=> 2 polypeptide  (intracellular)
   Genes: MetaCyc_GHEJ_2707_MONOMER

737. MNXR62024_i, EC 1.3.8.-
   H(+) + isobutyryl-CoA + FAD <=> H(+) + FADH2 + methylacrylyl-CoA  (intracellular)
   Genes: MetaCyc_GHEJ_738_MONOMER

738. MNXR20651_i, EC 2.7.4.1
   ATP + long chain polyphosphate <=> long chain polyphosphate + ADP  (intracellular)
   Genes: MetaCyc_GHEJ_2311_MONOMER

739. MNXR20341_i, EC 3.6.1.11
   H2O + long chain polyphosphate <=> long chain polyphosphate + phosphate  (intracellular)
   Genes: MetaCyc_GHEJ_2956_MONOMER

740. MNXR61633_i, EC 3.1.1.75
   (R)-3-hydroxybutanoate + a poly-β-hydroxybutyrate <=> H2O + a poly-β-hydroxybutyrate  (intracellular)
   Genes: MetaCyc_GHEJ_175_MONOMER